One subsystem of Path2Models BMID000000142675, a genome-scale metabolic model of Propionibacterium propionicum (strain F0230a): 2 reactions and 2 genes.
The model assigns no subsystems; reactions are grouped by the KEGG pathway of their KEGG reaction, so a group may be only a fragment of its pathway. Arrows are two-way because the pipeline did not curate directions.

1. L-Phenylalanine:2-oxoglutarate aminotransferase, EC 2.6.1.1, 2.6.1.24, 2.6.1.42, 2.6.1.5, 2.6.1.57, 2.6.1.58, 2.6.1.60, 2.6.1.7, 2.6.1.9
   2-oxoglutarate + L-phenylalanine <=> keto-phenylpyruvate + L-glutamate  (intracellular)
   Genes: HMPREF9154_1944 or HMPREF9154_1664
   KEGG R00694

2. L-phenylalanine:pyruvate aminotransferase, EC 2.6.1.58
   pyruvate + L-phenylalanine <=> keto-phenylpyruvate + L-alanine zwitterion  (intracellular)
   Genes: HMPREF9154_1664 or HMPREF9154_1944
   KEGG R00692

Genes: HMPREF9154_1944, HMPREF9154_1664

Subsystem: Tropane, piperidine and pyridine alkaloid biosynthesis